One subsystem of Lactobacillus pobuzihii E100301 = KCTC 13174 (Tjmoutinho/Lactobacillus), a genome-scale metabolic model of Ligilactobacillus pobuzihii E100301 = KCTC 13174: 11 reactions and 9 genes.
The model file names no subsystems; reactions are grouped by the subsystem or pathway that their identifiers have in BiGG, VMH, KEGG or MetaCyc, so a group may be only a fragment of its pathway.

1. sn-Glycero-3-phosphocholine glycerophosphohydrolase, EC 3.1.4.2, 3.1.4.46
   H2O + Glycerophosphocholine -> H+ + Glycerol-3-phosphate + Choline  (cytosol)
   Genes: 1242253_._4_._peg_._861

2. sn-Glycerol-3-phosphate:oxygen 2-oxidoreductase, EC 1.1.3.21
   O2 + Glycerol-3-phosphate -> H2O2 + Glycerone-phosphate  (cytosol)
   Genes: 1242253_._4_._peg_._570

3. sn-Glycerol-3-phosphate:NADP+ 2-oxidoreductase, EC 1.1.1.94
   NADP + Glycerol-3-phosphate <-> NADPH + H+ + Glycerone-phosphate  (cytosol)
   Genes: 1242253_._4_._peg_._1179 or 1242253_._4_._peg_._1179

4. sn-Glycerol-3-phosphate:NAD+ 2-oxidoreductase, EC 1.1.1.8, 1.1.1.94
   NAD + Glycerol-3-phosphate <-> NADH + H+ + Glycerone-phosphate  (cytosol)
   Genes: 1242253_._4_._peg_._1179 or 1242253_._4_._peg_._1179

5. Acyl-CoA:glycerone-phosphate O-acyltransferase, EC 2.3.1.42
   Glycerone-phosphate + Acyl-CoA <-> CoA + Acylglycerone phosphate  (cytosol)
   Genes: 1242253_._4_._peg_._1749

6. sn-Glycerol-3-phosphate:(acceptor) 2-oxidoreductase, EC 1.1.5.3, 1.1.99.5
   FAD + H+ + Glycerol-3-phosphate <-> Glycerone-phosphate + FADH2  (cytosol)
   Genes: 1242253_._4_._peg_._1700

7. sn-Glycero-3-phosphoethanolamine glycerophosphohydrolase, EC 3.1.4.2, 3.1.4.46
   H2O + Glycerophosphoethanolamine <-> H+ + Glycerol-3-phosphate + Aminoethanol  (cytosol)
   Genes: 1242253_._4_._peg_._861

8. CTP:sn-glycerol-3-phosphate cytidylyltransferase, EC 2.7.7.39
   CTP + Glycerol-3-phosphate <-> PPi + CDPglycerol  (cytosol)
   Genes: 1242253_._4_._peg_._2040

9. ethanolamine ammonia-lyase (acetaldehyde-forming), EC 4.3.1.7
   Aminoethanol <-> NH3 + Acetaldehyde  (cytosol)
   Genes: 1242253_._4_._peg_._642

10. ATP:choline phosphotransferase, EC 2.7.1.32
   ATP + Choline <-> ADP + H+ + Phosphocholine  (cytosol)
   Genes: 1242253_._4_._peg_._232

11. CTP:ethanolamine-phosphate cytidylyltransferase, EC 2.7.7.14
   CTP + Phosphoethanolamine <-> PPi + CDPethanolamine  (cytosol)
   Genes: 1242253_._4_._peg_._13

Genes: 1242253_._4_._peg_._642, 1242253_._4_._peg_._570, 1242253_._4_._peg_._1179, 1242253_._4_._peg_._861, 1242253_._4_._peg_._13, 1242253_._4_._peg_._232, 1242253_._4_._peg_._1749, 1242253_._4_._peg_._1700, 1242253_._4_._peg_._2040

Subsystem: Glycerophospholipid metabolism